Fatty acid metabolism - Streptomyces cyanogenus
KEGG pathway scyg01212
Organism: Streptomyces cyanogenus (Prokaryotes > Bacteria > Actinomycetota > Streptomyces)
Derived from the reference map by orthology, which does not show that the pathway is active here.
Class: Pathway map

beta-Oxidation (module M00087, complete in this genome):
Step 1: Palmitoyl-CoA => trans-Hexadec-2-enoyl-CoA. Palmitoyl-CoA + FAD <=> trans-Hexadec-2-enoyl-CoA + FADH2 (R01279, EC 1.3.3.6, 1.3.8.7, 1.3.8.8). Catalysed by acyl-CoA oxidase: S1361_29265; acyl-CoA dehydrogenase: S1361_04495, bbsG (S1361_09330); long-chain-acyl-CoA dehydrogenase: acrC1 (S1361_15185).
Step 2: trans-Hexadec-2-enoyl-CoA <=> (S)-3-Hydroxyhexadecanoyl-CoA. (S)-3-Hydroxyhexadecanoyl-CoA <=> trans-Hexadec-2-enoyl-CoA + H2O (R04738, EC 4.2.1.17). Catalysed by enoyl-CoA hydratase: echA3 (S1361_27010); 3-hydroxyacyl-CoA dehydrogenase / enoyl-CoA hydratase / 3-hydroxybutyryl-CoA epimerase: fadJ2 (S1361_33155).
Step 3: (S)-3-Hydroxyhexadecanoyl-CoA <=> 3-Oxopalmitoyl-CoA. (S)-3-Hydroxyhexadecanoyl-CoA + NAD+ <=> 3-Oxopalmitoyl-CoA + NADH + H+ (R04737, EC 1.1.1.35). Catalysed by 3-hydroxyacyl-CoA dehydrogenase / enoyl-CoA hydratase / 3-hydroxybutyryl-CoA epimerase: fadJ2.
Step 4: 3-Oxopalmitoyl-CoA <=> Tetradecanoyl-CoA + Acetyl-CoA. Tetradecanoyl-CoA + Acetyl-CoA <=> CoA + 3-Oxopalmitoyl-CoA (R03991, EC 2.3.1.16). Catalysed by acetyl-CoA acyltransferase: fadA1 (S1361_01360), pcaF1 (S1361_11145), fadA3 (S1361_12970), fadA2 (S1361_07280), paaJ (S1361_30155).
Step 5: Tetradecanoyl-CoA => trans-Tetradec-2-enoyl-CoA. Tetradecanoyl-CoA + FAD <=> trans-Tetradec-2-enoyl-CoA + FADH2 (R03990, EC 1.3.3.6, 1.3.8.7, 1.3.8.8). Catalysed by acyl-CoA oxidase: S1361_29265; acyl-CoA dehydrogenase: S1361_04495, bbsG; long-chain-acyl-CoA dehydrogenase: acrC1.
Step 6: trans-Tetradec-2-enoyl-CoA <=> (S)-3-Hydroxytetradecanoyl-CoA. (S)-3-Hydroxytetradecanoyl-CoA <=> trans-Tetradec-2-enoyl-CoA + H2O (R04740, EC 4.2.1.17). Catalysed by enoyl-CoA hydratase: echA3; 3-hydroxyacyl-CoA dehydrogenase / enoyl-CoA hydratase / 3-hydroxybutyryl-CoA epimerase: fadJ2.
Step 7: (S)-3-Hydroxytetradecanoyl-CoA <=> 3-Oxotetradecanoyl-CoA. (S)-3-Hydroxytetradecanoyl-CoA + NAD+ <=> 3-Oxotetradecanoyl-CoA + NADH (R04739, EC 1.1.1.35). Catalysed by 3-hydroxyacyl-CoA dehydrogenase / enoyl-CoA hydratase / 3-hydroxybutyryl-CoA epimerase: fadJ2.
Step 8: 3-Oxotetradecanoyl-CoA <=> Lauroyl-CoA + Acetyl-CoA. Lauroyl-CoA + Acetyl-CoA <=> CoA + 3-Oxotetradecanoyl-CoA (R03858, EC 2.3.1.16). Catalysed by acetyl-CoA acyltransferase: fadA1, pcaF1, fadA3, fadA2, paaJ.
Step 9: Lauroyl-CoA => 2-trans-Dodecenoyl-CoA. Lauroyl-CoA + FAD <=> 2-trans-Dodecenoyl-CoA + FADH2 (R03857, EC 1.3.3.6, 1.3.8.7, 1.3.8.8). Catalysed by acyl-CoA oxidase: S1361_29265; acyl-CoA dehydrogenase: S1361_04495, bbsG; long-chain-acyl-CoA dehydrogenase: acrC1.
Step 10: 2-trans-Dodecenoyl-CoA <=> (S)-3-Hydroxydodecanoyl-CoA. (S)-3-Hydroxydodecanoyl-CoA <=> 2-trans-Dodecenoyl-CoA + H2O (R04170, EC 4.2.1.17). Catalysed by enoyl-CoA hydratase: echA3; 3-hydroxyacyl-CoA dehydrogenase / enoyl-CoA hydratase / 3-hydroxybutyryl-CoA epimerase: fadJ2.
Step 11: (S)-3-Hydroxydodecanoyl-CoA <=> 3-Oxododecanoyl-CoA. (S)-3-Hydroxydodecanoyl-CoA + NAD+ <=> 3-Oxododecanoyl-CoA + NADH + H+ (R04741, EC 1.1.1.35). Catalysed by 3-hydroxyacyl-CoA dehydrogenase / enoyl-CoA hydratase / 3-hydroxybutyryl-CoA epimerase: fadJ2.
Step 12: 3-Oxododecanoyl-CoA <=> Decanoyl-CoA + Acetyl-CoA. Decanoyl-CoA + Acetyl-CoA <=> CoA + 3-Oxododecanoyl-CoA (R04742, EC 2.3.1.16). Catalysed by acetyl-CoA acyltransferase: fadA1, pcaF1, fadA3, fadA2, paaJ.
Step 13: Decanoyl-CoA => trans-Dec-2-enoyl-CoA. Decanoyl-CoA + FAD <=> trans-Dec-2-enoyl-CoA + FADH2 (R04754, EC 1.3.3.6, 1.3.8.7, 1.3.8.8). Catalysed by acyl-CoA oxidase: S1361_29265; acyl-CoA dehydrogenase: S1361_04495, bbsG; long-chain-acyl-CoA dehydrogenase: acrC1.
Step 14: trans-Dec-2-enoyl-CoA <=> (S)-Hydroxydecanoyl-CoA. (S)-Hydroxydecanoyl-CoA <=> trans-Dec-2-enoyl-CoA + H2O (R04744, EC 4.2.1.17). Catalysed by enoyl-CoA hydratase: echA3; 3-hydroxyacyl-CoA dehydrogenase / enoyl-CoA hydratase / 3-hydroxybutyryl-CoA epimerase: fadJ2.
Step 15: (S)-Hydroxydecanoyl-CoA <=> 3-Oxodecanoyl-CoA. Reaction R04743. No gene is listed for this step.
Step 16: 3-Oxodecanoyl-CoA <=> Octanoyl-CoA + Acetyl-CoA. Octanoyl-CoA + Acetyl-CoA <=> CoA + 3-Oxodecanoyl-CoA (R03778, EC 2.3.1.16). Catalysed by acetyl-CoA acyltransferase: fadA1, pcaF1, fadA3, fadA2, paaJ.
Step 17: Octanoyl-CoA => trans-Oct-2-enoyl-CoA. Octanoyl-CoA + FAD <=> trans-Oct-2-enoyl-CoA + FADH2 (R03777, EC 1.3.3.6, 1.3.8.7, 1.3.8.8). Catalysed by acyl-CoA oxidase: S1361_29265; acyl-CoA dehydrogenase: S1361_04495, bbsG; long-chain-acyl-CoA dehydrogenase: acrC1.
Step 18: trans-Oct-2-enoyl-CoA <=> (S)-3-Hydroxyoctanoyl-CoA. (S)-3-Hydroxyoctanoyl-CoA <=> trans-Oct-2-enoyl-CoA + H2O (R04746, EC 4.2.1.17). Catalysed by enoyl-CoA hydratase: echA3; 3-hydroxyacyl-CoA dehydrogenase / enoyl-CoA hydratase / 3-hydroxybutyryl-CoA epimerase: fadJ2.
Step 19: (S)-3-Hydroxyoctanoyl-CoA <=> 3-Oxooctanoyl-CoA. (S)-3-Hydroxyoctanoyl-CoA + NAD+ <=> 3-Oxooctanoyl-CoA + NADH + H+ (R04745, EC 1.1.1.35). Catalysed by 3-hydroxyacyl-CoA dehydrogenase / enoyl-CoA hydratase / 3-hydroxybutyryl-CoA epimerase: fadJ2.
Step 20: 3-Oxooctanoyl-CoA <=> Hexanoyl-CoA + Acetyl-CoA. Hexanoyl-CoA + Acetyl-CoA <=> CoA + 3-Oxooctanoyl-CoA (R04747, EC 2.3.1.16). Catalysed by acetyl-CoA acyltransferase: fadA1, pcaF1, fadA3, fadA2, paaJ.
Step 21: Hexanoyl-CoA => trans-Hex-2-enoyl-CoA. Hexanoyl-CoA + FAD <=> trans-Hex-2-enoyl-CoA + FADH2 (R04751, EC 1.3.3.6, 1.3.8.7, 1.3.8.8). Catalysed by acyl-CoA oxidase: S1361_29265; acyl-CoA dehydrogenase: S1361_04495, bbsG; long-chain-acyl-CoA dehydrogenase: acrC1.
Step 22: trans-Hex-2-enoyl-CoA <=> (S)-Hydroxyhexanoyl-CoA. (S)-Hydroxyhexanoyl-CoA <=> trans-Hex-2-enoyl-CoA + H2O (R04749, EC 4.2.1.17). Catalysed by enoyl-CoA hydratase: echA3; 3-hydroxyacyl-CoA dehydrogenase / enoyl-CoA hydratase / 3-hydroxybutyryl-CoA epimerase: fadJ2.
Step 23: (S)-Hydroxyhexanoyl-CoA <=> 3-Oxohexanoyl-CoA. (S)-Hydroxyhexanoyl-CoA + NAD+ <=> 3-Oxohexanoyl-CoA + NADH + H+ (R04748, EC 1.1.1.35). Catalysed by 3-hydroxyacyl-CoA dehydrogenase / enoyl-CoA hydratase / 3-hydroxybutyryl-CoA epimerase: fadJ2.
Step 24: 3-Oxohexanoyl-CoA <=> Butanoyl-CoA + Acetyl-CoA. Acetyl-CoA + Butanoyl-CoA <=> CoA + 3-Oxohexanoyl-CoA (R01177, EC 2.3.1.16, 2.3.1.9). Catalysed by acetyl-CoA C-acetyltransferase: fadA1, S1361_03530, pcaF1, fadA3, fadA4 (S1361_16585), S1361_26665, fadA5 (S1361_33150); acetyl-CoA acyltransferase: fadA1, pcaF1, fadA3, fadA2, paaJ.
Step 25: Butanoyl-CoA <=> Crotonoyl-CoA. Butanoyl-CoA + FAD <=> FADH2 + Crotonoyl-CoA (R01175, EC 1.3.3.6, 1.3.8.7). Catalysed by acyl-CoA oxidase: S1361_29265; acyl-CoA dehydrogenase: S1361_04495, bbsG.
Step 26: Crotonoyl-CoA <=> (S)-3-Hydroxybutanoyl-CoA. (S)-3-Hydroxybutanoyl-CoA <=> Crotonoyl-CoA + H2O (R03026, EC 4.2.1.17). Catalysed by enoyl-CoA hydratase: echA3; 3-hydroxyacyl-CoA dehydrogenase / enoyl-CoA hydratase / 3-hydroxybutyryl-CoA epimerase: fadJ2.
Step 27: (S)-3-Hydroxybutanoyl-CoA <=> Acetoacetyl-CoA. (S)-3-Hydroxybutanoyl-CoA + NAD+ <=> Acetoacetyl-CoA + NADH + H+ (R01975, EC 1.1.1.35). Catalysed by 3-hydroxyacyl-CoA dehydrogenase / enoyl-CoA hydratase / 3-hydroxybutyryl-CoA epimerase: fadJ2.
Step 28: Acetoacetyl-CoA <=> Acetyl-CoA. 2 Acetyl-CoA <=> CoA + Acetoacetyl-CoA (R00238, EC 2.3.1.16, 2.3.1.9). Catalysed by acetyl-CoA C-acetyltransferase: fadA1, S1361_03530, pcaF1, fadA3, fadA4, S1361_26665, fadA5; acetyl-CoA acyltransferase: fadA1, pcaF1, fadA3, fadA2, paaJ.

Fatty acid biosynthesis, initiation (module M00082, partly present):
Step 1: Acetyl-CoA => Malonyl-CoA. ATP + Acetyl-CoA + HCO3- <=> ADP + Orthophosphate + Malonyl-CoA (R00742, EC 6.4.1.2). Catalysed by acetyl-CoA/propionyl-CoA/long-chain acyl-CoA carboxylase, biotin carboxylase, biotin carboxyl carrier protein: accC (S1361_24570).
Step 2: Malonyl-CoA => Malonyl-[acyl-carrier protein]. Malonyl-CoA + Acyl-carrier protein <=> CoA + Malonyl-[acyl-carrier protein] (R01626, EC 2.3.1.39). Catalysed by [acyl-carrier-protein] S-malonyltransferase: fabD (S1361_13225), fenF (S1361_20315).
Step 3: From the substrate of step 1: Acetyl-CoA => Acetyl-[acyl-carrier protein]. Reaction R01624. No gene is listed for this step.
Step 4: Acetyl-[acyl-carrier protein] + Malonyl-[acyl-carrier protein] => Acetoacetyl-[acp]. Acetyl-[acyl-carrier protein] + Malonyl-[acyl-carrier protein] <=> Acetoacetyl-[acp] + CO2 + Acyl-carrier protein (R04355, EC 2.3.1.179). Catalysed by 3-oxoacyl-[acyl-carrier-protein] synthase II: fabF1 (S1361_13240).
* Alternative to steps 3-4: Acetyl-CoA + Malonyl-[acyl-carrier protein] => Acetoacetyl-[acp]. Acetyl-CoA + Malonyl-[acyl-carrier protein] <=> Acetoacetyl-[acp] + CoA + CO2 (R10707, EC 2.3.1.180). Catalysed by 3-oxoacyl-[acyl-carrier-protein] synthase III: fabH1 (S1361_04930), fabH2 (S1361_05040), fabH4 (S1361_13230), fabH5 (S1361_29795), fabH6 (S1361_32635).

Further reactions:
* Acetoacetyl-[acp] => (3R)-3-Hydroxybutanoyl-[acyl-carrier protein]. (3R)-3-Hydroxybutanoyl-[acyl-carrier protein] + NADP+ <=> Acetoacetyl-[acp] + NADPH + H+ (R04533, EC 1.1.1.100). Catalysed by 3-oxoacyl-[acyl-carrier protein] reductase: bdcA1 (S1361_02225), novJ (S1361_07340), fabG5 (S1361_09980), gdhI (S1361_10080), fabG9 (S1361_28520), bdcA2 (S1361_31435), fabG11 (S1361_34150), fabG14 (S1361_35960).
* Butyryl-[acp] + Malonyl-[acyl-carrier protein] => 3-Oxohexanoyl-[acp]. Butyryl-[acp] + Malonyl-[acyl-carrier protein] <=> 3-Oxohexanoyl-[acp] + CO2 + Acyl-carrier protein (R04952, EC 2.3.1.179). Catalysed by 3-oxoacyl-[acyl-carrier-protein] synthase II: fabF1.
* 3-Oxohexanoyl-[acp] => (3R)-3-Hydroxyhexanoyl-[acyl-carrier protein]. (3R)-3-Hydroxyhexanoyl-[acyl-carrier protein] + NADP+ <=> 3-Oxohexanoyl-[acp] + NADPH + H+ (R04953, EC 1.1.1.100). Catalysed by 3-oxoacyl-[acyl-carrier protein] reductase: bdcA1, novJ, fabG5, gdhI, fabG9, bdcA2, fabG11, fabG14.
* Hexanoyl-[acp] + Malonyl-[acyl-carrier protein] => 3-Oxooctanoyl-[acp]. Hexanoyl-[acp] + Malonyl-[acyl-carrier protein] <=> 3-Oxooctanoyl-[acp] + CO2 + Acyl-carrier protein (R04957, EC 2.3.1.179). Catalysed by 3-oxoacyl-[acyl-carrier-protein] synthase II: fabF1.
* 3-Oxooctanoyl-[acp] => (3R)-3-Hydroxyoctanoyl-[acyl-carrier protein]. (3R)-3-Hydroxyoctanoyl-[acyl-carrier protein] + NADP+ <=> 3-Oxooctanoyl-[acp] + NADPH + H+ (R04536, EC 1.1.1.100). Catalysed by 3-oxoacyl-[acyl-carrier protein] reductase: bdcA1, novJ, fabG5, gdhI, fabG9, bdcA2, fabG11, fabG14.
* Octanoyl-[acp] + Malonyl-[acyl-carrier protein] => 3-Oxodecanoyl-[acp]. Octanoyl-[acp] + Malonyl-[acyl-carrier protein] <=> 3-Oxodecanoyl-[acp] + CO2 + Acyl-carrier protein (R04960, EC 2.3.1.179). Catalysed by 3-oxoacyl-[acyl-carrier-protein] synthase II: fabF1.
* 3-Oxodecanoyl-[acp] => (3R)-3-Hydroxydecanoyl-[acyl-carrier protein]. (3R)-3-Hydroxydecanoyl-[acyl-carrier protein] + NADP+ <=> 3-Oxodecanoyl-[acp] + NADPH (R04534, EC 1.1.1.100). Catalysed by 3-oxoacyl-[acyl-carrier protein] reductase: bdcA1, novJ, fabG5, gdhI, fabG9, bdcA2, fabG11, fabG14.
* Decanoyl-[acp] + Malonyl-[acyl-carrier protein] => 3-Oxododecanoyl-[acp]. Decanoyl-[acp] + Malonyl-[acyl-carrier protein] <=> 3-Oxododecanoyl-[acp] + CO2 + Acyl-carrier protein (R04963, EC 2.3.1.179). Catalysed by 3-oxoacyl-[acyl-carrier-protein] synthase II: fabF1.
* 3-Oxododecanoyl-[acp] => (3R)-3-Hydroxydodecanoyl-[acyl-carrier protein]. (3R)-3-Hydroxydodecanoyl-[acyl-carrier protein] + NADP+ <=> 3-Oxododecanoyl-[acp] + NADPH + H+ (R04964, EC 1.1.1.100). Catalysed by 3-oxoacyl-[acyl-carrier protein] reductase: bdcA1, novJ, fabG5, gdhI, fabG9, bdcA2, fabG11, fabG14.
* Dodecanoyl-[acyl-carrier protein] + Malonyl-[acyl-carrier protein] => 3-Oxotetradecanoyl-[acp]. Dodecanoyl-[acyl-carrier protein] + Malonyl-[acyl-carrier protein] <=> 3-Oxotetradecanoyl-[acp] + CO2 + Acyl-carrier protein (R04726, EC 2.3.1.179). Catalysed by 3-oxoacyl-[acyl-carrier-protein] synthase II: fabF1.
* 3-Oxotetradecanoyl-[acp] => (3R)-3-Hydroxytetradecanoyl-[acyl-carrier protein]. (3R)-3-Hydroxytetradecanoyl-[acyl-carrier protein] + NADP+ <=> 3-Oxotetradecanoyl-[acp] + NADPH + H+ (R04566, EC 1.1.1.100). Catalysed by 3-oxoacyl-[acyl-carrier protein] reductase: bdcA1, novJ, fabG5, gdhI, fabG9, bdcA2, fabG11, fabG14.
* Tetradecanoyl-[acp] + Malonyl-[acyl-carrier protein] => 3-Oxohexadecanoyl-[acp]. Tetradecanoyl-[acp] + Malonyl-[acyl-carrier protein] <=> 3-Oxohexadecanoyl-[acp] + CO2 + Acyl-carrier protein (R04968, EC 2.3.1.179). Catalysed by 3-oxoacyl-[acyl-carrier-protein] synthase II: fabF1.
* 3-Oxohexadecanoyl-[acp] => (3R)-3-Hydroxypalmitoyl-[acyl-carrier protein]. (3R)-3-Hydroxypalmitoyl-[acyl-carrier protein] + NADP+ <=> 3-Oxohexadecanoyl-[acp] + NADPH + H+ (R04543, EC 1.1.1.100). Catalysed by 3-oxoacyl-[acyl-carrier protein] reductase: bdcA1, novJ, fabG5, gdhI, fabG9, bdcA2, fabG11, fabG14.
* (6Z,9Z,12Z,15Z,18Z,21Z)-Tetracosahexaenoyl-CoA => (2E,6Z,9Z,12Z,15Z,18Z,21Z)-Tetracosaheptaenoyl-CoA. (6Z,9Z,12Z,15Z,18Z,21Z)-Tetracosahexaenoyl-CoA + Oxygen <=> (2E,6Z,9Z,12Z,15Z,18Z,21Z)-Tetracosaheptaenoyl-CoA + Hydrogen peroxide (R07934, EC 1.3.3.6). Catalysed by acyl-CoA oxidase: S1361_29265.
* (6Z,9Z,12Z,15Z,18Z)-Tetracosapentaenoyl-CoA => (2E,6Z,9Z,12Z,15Z,18Z)-Tetracosahexaenoyl-CoA. (6Z,9Z,12Z,15Z,18Z)-Tetracosapentaenoyl-CoA + Oxygen <=> (2E,6Z,9Z,12Z,15Z,18Z)-Tetracosahexaenoyl-CoA + Hydrogen peroxide (R07950, EC 1.3.3.6). Catalysed by acyl-CoA oxidase: S1361_29265.
* Hexadecanoic acid => Palmitoyl-CoA. ATP + Hexadecanoic acid + CoA <=> AMP + Palmitoyl-CoA + Diphosphate (R01280, EC 6.2.1.3). Catalysed by long-chain-fatty-acid---CoA ligase: lcfB1 (S1361_01350), S1361_02975, S1361_03595, lcfB3 (S1361_04795), lcfB4 (S1361_09345), S1361_11730, S1361_14005, S1361_22825, S1361_32600, lcfB9 (S1361_33510).
* Hexadecanoyl-[acp] => 3-Oxostearoyl-[acp]. Hexadecanoyl-[acp] + Malonyl-[acyl-carrier protein] <=> 3-Oxostearoyl-[acp] + Acyl-carrier protein + CO2 (R07762, EC 2.3.1.179). Catalysed by 3-oxoacyl-[acyl-carrier-protein] synthase II: fabF1.
* 3-Oxostearoyl-[acp] => (3R)-3-Hydroxyoctadecanoyl-[acyl-carrier protein]. 3-Oxostearoyl-[acp] + NADPH + H+ <=> (3R)-3-Hydroxyoctadecanoyl-[acyl-carrier protein] + NADP+ (R07763, EC 1.1.1.100). Catalysed by 3-oxoacyl-[acyl-carrier protein] reductase: bdcA1, novJ, fabG5, gdhI, fabG9, bdcA2, fabG11, fabG14.
* Links Octadecanoyl-[acyl-carrier protein] and Oleoyl-[acyl-carrier protein]. Octadecanoyl-[acyl-carrier protein] + 2 Reduced ferredoxin + Oxygen + 2 H+ <=> Oleoyl-[acyl-carrier protein] + 2 Oxidized ferredoxin + 2 H2O (R03370, EC 1.14.19.2). Catalysed by acyl-[acyl-carrier protein] desaturase: desA2 (S1361_33095).
* Links Stearoyl-CoA and Oleoyl-CoA. Stearoyl-CoA + 2 Ferrocytochrome b5 + Oxygen + 2 H+ <=> Oleoyl-CoA + 2 Ferricytochrome b5 + 2 H2O (R02222, EC 1.14.19.1). Catalysed by stearoyl-CoA desaturase (Delta-9 desaturase): S1361_16830, S1361_35850.

Modules complete in this genome:
* beta-Oxidation, acyl-CoA synthesis (M00086)
* beta-Oxidation (M00087)
